One subsystem of 978 (emmaatlls/git_repository_emma), a genome-scale metabolic model of an organism or community that the file does not name: 102 reactions and 85 genes.
The model file names no subsystems; reactions are grouped by the subsystem or pathway that their identifiers have in BiGG, VMH, KEGG or MetaCyc, so a group may be only a fragment of its pathway.

reaction | equation | compartment | EC | gene rule | PMID
2',3'-cyclic-nucleotide phosphodiesterase (UMP) (periplasm) | 2',3'-Cyclic UMP + H2O → 3 UMP + H+ | periplasm | 3.1.4.16 | JMOCGI_01342 | -
3'-nucleotidase (UMP) (periplasm) | 3 UMP + H2O → Phosphate + Uridine | periplasm | 3.1.3.6 | JMOCGI_01342 or JMOCGI_03418 | -
2',3'-cyclic-nucleotide phosphodiesterase (CMP) (periplasm) | 2',3'-Cyclic CMP + H2O → 3 CMP + H+ | periplasm | 3.1.4.16 | JMOCGI_01342 | -
3'-nucleotidase (CMP) (periplasm) | 3 CMP + H2O → Cytidine + Phosphate | periplasm | 3.1.3.6 | JMOCGI_01342 or JMOCGI_03418 | -
2',3'-cyclic-nucleotide phosphodiesterase (AMP) (periplasm) | 2',3'-Cyclic AMP + H2O → 3 AMP + H+ | periplasm | 3.1.4.16 | JMOCGI_01342 | -
3'-nucleotidase (AMP) (periplasm) | 3 AMP + H2O → Adenosine + Phosphate | periplasm | 3.1.3.6 | JMOCGI_01342 or JMOCGI_03418 | -
2',3'-cyclic-nucleotide phosphodiesterase (GMP) (periplasm) | 2',3'-Cyclic GMP + H2O → Guanosine 3 phosphate + H+ | periplasm | 3.1.4.16 | JMOCGI_01342 | -
3'-nucleotidase (GMP) (periplasm) | Guanosine 3 phosphate + H2O → Guanosine + Phosphate | periplasm | 3.1.3.6 | JMOCGI_01342 or JMOCGI_03418 | -
Adenylate kinase | AMP + ATP ⇌ 2 ADP | cytosol | 2.7.4.3 | JMOCGI_01691 | -
Adentylate kinase (GTP) | AMP + GTP ⇌ ADP + GDP | cytosol | 2.7.4.10, 2.7.4.4 | JMOCGI_01691 | -
Adenylate cyclase | ATP → CAMP + Diphosphate | cytosol | 4.6.1.1 | JMOCGI_01425 or JMOCGI_02662 or JMOCGI_02739 or JMOCGI_02815 or JMOCGI_04240 or JMOCGI_04985 | -
3',5'-cyclic-nucleotide phosphodiesterase | CAMP + H2O → AMP + H+ | cytosol | 3.1.4.17, 3.1.4.53 | JMOCGI_01447 or JMOCGI_02584 or JMOCGI_03461 | -
ADPribose diphosphatase | ADPribose + H2O → AMP + 2 H+ + Alpha-D-Ribose 5-phosphate | cytosol | 3.6.1.13 | JMOCGI_00016 or JMOCGI_01335 or JMOCGI_03259 or JMOCGI_04337 or JMOCGI_04997 | -
ATP amine hydrolysis (spontaneous) | ATP + H2O + H+ → ITP + Ammonium | cytosol | 3.5.4.17, 3.5.4.18 | none (spontaneous) | -
Adentylate kinase (ITP) | AMP + ITP ⇌ ADP + IDP | cytosol | - | JMOCGI_01691 | -
Nucleoside-triphosphatase (ITP) | H2O + ITP → H+ + IDP + Phosphate | cytosol | 3.6.1.5 | JMOCGI_01061 | -
Nucleoside triphosphate pyrophosphorylase (itp) | H2O + ITP → H+ + IMP + Diphosphate | cytosol | 3.6.1.-, 3.6.1.8, 3.6.1.9 | JMOCGI_01315 | -
5'-nucleotidase (IMP) | H2O + IMP → Inosine + Phosphate | cytosol | 3.1.3.5, 3.1.3.99 | JMOCGI_00548 | -
Purine-nucleoside phosphorylase (Inosine) | Inosine + Phosphate ⇌ Hypoxanthine + Alpha-D-Ribose 1-phosphate | cytosol | 2.4.2.1, 2.4.2.15 | JMOCGI_01118 or JMOCGI_01465 | -
Hypoxanthine dehydrogenase | H2O + Hypoxanthine + NAD+ → H+ + NADH + Xanthine | cytosol | 1.17.1.4 | JMOCGI_01418 or JMOCGI_01420 or JMOCGI_01788 or JMOCGI_03994 | -
Purine-nucleoside phosphorylase (Xanthosine) | Phosphate + Xanthosine ⇌ Alpha-D-Ribose 1-phosphate + Xanthine | cytosol | 2.4.2.-, 2.4.2.1 | JMOCGI_01118 or JMOCGI_01465 | -
Purine-nucleoside phosphorylase (Adenosine) | Adenosine + Phosphate ⇌ Adenine + Alpha-D-Ribose 1-phosphate | cytosol | 2.4.2.1 | JMOCGI_01118 or JMOCGI_01465 | -
Adenine deaminase | Adenine + H2O + H+ → Hypoxanthine + Ammonium | cytosol | 3.5.4.2 | JMOCGI_04113 | -
Hypoxanthine phosphoribosyltransferase (Hypoxanthine) | Hypoxanthine + 5-Phospho-alpha-D-ribose 1-diphosphate → IMP + Diphosphate | cytosol | 2.4.2.8 | JMOCGI_00533 or JMOCGI_03310 | -
Purine-nucleoside phosphorylase (Deoxyinosine) | Deoxyinosine + Phosphate ⇌ 2-Deoxy-D-ribose 1-phosphate + Hypoxanthine | cytosol | 2.4.2.1, 2.4.2.4 | JMOCGI_01118 or JMOCGI_01465 | -
Deoxyuridine phosphorylase | Deoxyuridine + Phosphate ⇌ 2-Deoxy-D-ribose 1-phosphate + Uracil | cytosol | 2.4.2.1, 2.4.2.2, 2.4.2.3, 2.4.2.4 | JMOCGI_01118 or JMOCGI_01838 | -
Purine-nucleoside phosphorylase (Deoxyadenosine) | Deoxyadenosine + Phosphate ⇌ 2-Deoxy-D-ribose 1-phosphate + Adenine | cytosol | 2.4.2.1 | JMOCGI_01118 or JMOCGI_01465 | -
Purine-nucleoside phosphorylase (Deoxyguanosine) | Deoxyguanosine + Phosphate ⇌ 2-Deoxy-D-ribose 1-phosphate + Guanine | cytosol | 2.4.2.1, 2.4.2.4 | JMOCGI_01118 | -
Thymidine phosphorylase | Phosphate + Thymidine ⇌ 2-Deoxy-D-ribose 1-phosphate + Thymine | cytosol | 2.4.2.2, 2.4.2.4 | JMOCGI_01493 | -
Guanine deaminase | Guanine + H2O + H+ → Ammonium + Xanthine | cytosol | 3.5.4.3 | JMOCGI_02735 or JMOCGI_03993 | -
Xanthine dehydrogenase | H2O + NAD+ + Xanthine → H+ + NADH + Urate | cytosol | 1.17.1.4 | JMOCGI_01418 or JMOCGI_01420 or JMOCGI_01788 | -
Xanthine phosphoribosyltransferase | 5-Phospho-alpha-D-ribose 1-diphosphate + Xanthine → Diphosphate + Xanthosine 5'-phosphate | cytosol | 2.4.2.22, 2.4.2.8 | JMOCGI_00533 or JMOCGI_03310 | -
5'-nucleotidase (XMP) | H2O + Xanthosine 5'-phosphate → Phosphate + Xanthosine | cytosol | 3.1.3.5 | JMOCGI_00548 or JMOCGI_01342 | -
Guanine phosphoribosyltransferase | Guanine + 5-Phospho-alpha-D-ribose 1-diphosphate → GMP + Diphosphate | cytosol | 2.4.2.22, 2.4.2.7, 2.4.2.8 | JMOCGI_00445 or JMOCGI_00533 or JMOCGI_03310 | -
Guanylate kinase (GMP:ATP) | ATP + GMP ⇌ ADP + GDP | cytosol | 2.7.4.8 | JMOCGI_04940 | -
5'-nucleotidase (GMP) | GMP + H2O → Guanosine + Phosphate | cytosol | 3.1.3.5 | JMOCGI_00548 or JMOCGI_01280 or JMOCGI_01342 | -
Purine-nucleoside phosphorylase (Guanosine) | Guanosine + Phosphate ⇌ Guanine + Alpha-D-Ribose 1-phosphate | cytosol | 2.4.2.1, 2.4.2.15 | JMOCGI_01118 or JMOCGI_01465 | -
Pyrimidine-nucleoside phosphorylase (uracil) | Phosphate + Uridine ⇌ Alpha-D-Ribose 1-phosphate + Uracil | cytosol | 2.4.2.2, 2.4.2.3 | JMOCGI_01838 | -
Uracil phosphoribosyltransferase | 5-Phospho-alpha-D-ribose 1-diphosphate + Uracil → Diphosphate + UMP | cytosol | 2.4.2.9 | JMOCGI_02874 or JMOCGI_04923 | -
5'-nucleotidase (UMP) | H2O + UMP → Phosphate + Uridine | cytosol | 3.1.3.5 | JMOCGI_00548 or JMOCGI_01280 or JMOCGI_01342 | -
UMP kinase | ATP + UMP ⇌ ADP + UDP | cytosol | 2.7.4.14, 2.7.4.22, 2.7.4.4 | JMOCGI_00031 and JMOCGI_04409 | -
Adenine phosphoribosyltransferase | Adenine + 5-Phospho-alpha-D-ribose 1-diphosphate → AMP + Diphosphate | cytosol | 2.4.2.7, 2.4.2.8 | JMOCGI_00445 | -
Cytosine deaminase | Cytosine + H2O + H+ → Ammonium + Uracil | cytosol | 3.5.4.1 | JMOCGI_01218 or JMOCGI_02876 | -
Cytidylate kinase (CMP) | ATP + CMP ⇌ ADP + CDP | cytosol | 2.7.4.14, 2.7.4.25 | JMOCGI_00031 | -
Nucleoside-diphosphate kinase (ATP:CDP) | ATP + CDP ⇌ ADP + CTP | cytosol | 2.7.4.6 | JMOCGI_04193 | -
Nucleoside-triphosphatase (CTP) | CTP + H2O → CDP + H+ + Phosphate | cytosol | 3.6.1.15, 3.6.1.5 | JMOCGI_01061 or JMOCGI_01316 | -
Ribonucleoside-diphosphate reductase (CDP) | CDP + Reduced thioredoxin → DCDP + H2O + Oxidized thioredoxin | cytosol | 1.17.4.1 | JMOCGI_02535 or JMOCGI_03712 or JMOCGI_03920 | -
Cytidylate kinase (dCMP) | ATP + DCMP ⇌ ADP + DCDP | cytosol | 2.7.4.13, 2.7.4.14, 2.7.4.25 | JMOCGI_00031 | -
Nucleoside-diphosphate kinase (ATP:dCDP) | ATP + DCDP ⇌ ADP + DCTP | cytosol | 2.7.4.6 | JMOCGI_04193 | -
DCTP deaminase | DCTP + H2O + H+ → DUTP + Ammonium | cytosol | 3.5.4.13 | JMOCGI_02286 | -
DUTP diphosphatase | DUTP + H2O → DUMP + H+ + Diphosphate | cytosol | 3.6.1.-, 3.6.1.23, 3.6.1.9 | JMOCGI_03522 or JMOCGI_04762 | -
5'-nucleotidase (dUMP) | DUMP + H2O → Deoxyuridine + Phosphate | cytosol | 3.1.3.5, 3.1.3.89 | JMOCGI_01342 | -
Deoxyuridine kinase (ATP:Deoxyuridine) | ATP + Deoxyuridine → ADP + DUMP + H+ | cytosol | 2.7.1.145, 2.7.1.21 | JMOCGI_04746 | -
Thymidylate synthase | DUMP + 5,10-Methylenetetrahydrofolate → 7,8-Dihydrofolate + DTMP | cytosol | 2.1.1.45 | JMOCGI_00570 | -
DTMP kinase | ATP + DTMP ⇌ ADP + DTDP | cytosol | 2.7.4.12, 2.7.4.13, 2.7.4.9 | JMOCGI_03086 | -
Nucleoside-diphosphate kinase (ATP:dTDP) | ATP + DTDP ⇌ ADP + DTTP | cytosol | 2.7.4.6 | JMOCGI_04193 | -
Nucleoside triphosphate pyrophosphorylase (dttp) | DTTP + H2O → DTMP + H+ + Diphosphate | cytosol | 3.6.1.19, 3.6.1.9 | JMOCGI_01437 or JMOCGI_03522 or JMOCGI_03854 or JMOCGI_04842 | -
5'-nucleotidase (dTMP) | DTMP + H2O → Phosphate + Thymidine | cytosol | 3.1.3.35, 3.1.3.5, 3.1.3.89 | JMOCGI_00548 or JMOCGI_01342 | -
Thymidine kinase (ATP:thymidine) | ATP + Thymidine → ADP + DTMP + H+ | cytosol | 2.7.1.145, 2.7.1.21 | JMOCGI_04746 | -
Uridylate kinase (dUMP) | ATP + DUMP ⇌ ADP + DUDP | cytosol | 2.7.4.13, 2.7.4.4, 2.7.4.9 | - | -
Nucleoside-diphosphate kinase (ATP:dUDP) | ATP + DUDP ⇌ ADP + DUTP | cytosol | 2.7.4.6 | JMOCGI_04193 | -
Nucleoside triphosphate pyrophosphorylase (dctp) | DCTP + H2O → DCMP + H+ + Diphosphate | cytosol | 3.6.1.12, 3.6.1.65, 3.6.1.9 | JMOCGI_02073 or JMOCGI_02226 or JMOCGI_03259 or JMOCGI_03522 or JMOCGI_03854 or JMOCGI_04448 or JMOCGI_04842 or JMOCGI_04997 | -
5'-nucleotidase (dCMP) | DCMP + H2O → Deoxycytidine + Phosphate | cytosol | 3.1.3.5, 3.1.3.89 | JMOCGI_00548 or JMOCGI_01342 | -
Nucleoside triphosphate pyrophosphorylase (ctp) | CTP + H2O → CMP + H+ + Diphosphate | cytosol | 3.6.1.65, 3.6.1.8, 3.6.1.9 | JMOCGI_02073 or JMOCGI_02226 or JMOCGI_03259 or JMOCGI_03854 or JMOCGI_04013 or JMOCGI_04448 or JMOCGI_04997 | -
Diguanylate cyclase | 2 GTP → Cyclic diguanosine monophosphate + 2 Diphosphate | cytosol | - | JMOCGI_00060 or JMOCGI_00624 or JMOCGI_00634 or JMOCGI_01206 or JMOCGI_01387 or JMOCGI_02890 or JMOCGI_02891 or JMOCGI_03439 | -
GTP diphosphohydrolase | GTP + 2 H2O → GMP + 2 H+ + 2 Phosphate | cytosol | 3.6.1.5 | JMOCGI_00444 | -
GTP amine hydrolysis (spontaneous) | GTP + H2O + H+ → Ammonium + XTP | cytosol | - | none (spontaneous) | -
Nucleoside triphosphate pyrophosphorylase (xtp) | H2O + XTP → H+ + Diphosphate + Xanthosine 5'-phosphate | cytosol | 3.6.1.-, 3.6.1.66 | JMOCGI_01315 | -
Guanylate cyclase | GTP → 3',5'-Cyclic GMP + Diphosphate | cytosol | 4.6.1.1, 4.6.1.2 | JMOCGI_02417 or JMOCGI_02662 | -
3',5'-cyclic-nucleotide phosphodiesterase | 3',5'-Cyclic GMP + H2O → GMP + H+ | cytosol | 3.1.4.17, 3.1.4.35 | JMOCGI_01447 or JMOCGI_02584 or JMOCGI_03461 | -
Linear diguanylate phosphodiesterase | 5-Phosphoguanylyl(3->5)guanosine + H2O → 2 GMP + H+ | cytosol | - | - | -
Nucleoside diphosphatase  GDP | GDP + H2O → GMP + H+ + Phosphate | cytosol | 3.6.1.42, 3.6.1.5, 3.6.1.6 | JMOCGI_00493 | -
Nucleoside-diphosphate kinase (ATP:GDP) | ATP + GDP ⇌ ADP + GTP | cytosol | 2.7.4.6 | JMOCGI_04193 | -
Nucleoside-diphosphate kinase (ATP:UDP) | ATP + UDP ⇌ ADP + UTP | cytosol | 2.7.4.6 | JMOCGI_04193 | -
Nucleoside triphosphate pyrophosphorylase (utp) | H2O + UTP → H+ + Diphosphate + UMP | cytosol | 3.6.1.8, 3.6.1.9 | JMOCGI_01437 or JMOCGI_03854 | -
Nicotinate-nucleotide adenylyltransferase | ATP + H+ + Nicotinate D-ribonucleotide ⇌ Deamino-NAD+ + Diphosphate | cytosol | 2.7.7.1, 2.7.7.18 | JMOCGI_00909 or JMOCGI_02226 | -
5'-nucleotidase (UMP) | H2O + UMP → Phosphate + Uridine | periplasm | 3.1.3.5 | JMOCGI_00548 or JMOCGI_03418 | -
5'-nucleotidase (CMP) | CMP + H2O → Cytidine + Phosphate | cytosol | 3.1.3.5, 3.1.3.91 | JMOCGI_00548 or JMOCGI_01280 or JMOCGI_01342 | -
Cytidine deaminase | Cytidine + H2O + H+ → Ammonium + Uridine | cytosol | 3.5.4.5 | JMOCGI_01495 | -
5'-nucleotidase (CMP) | CMP + H2O → Cytidine + Phosphate | periplasm | 3.1.3.5, 3.1.3.91 | JMOCGI_00548 or JMOCGI_03418 | -
5'-nucleotidase (AMP) | AMP + H2O → Adenosine + Phosphate | cytosol | 3.1.3.5 | JMOCGI_00548 or JMOCGI_01280 or JMOCGI_01342 | -
Adenosine deaminase | Adenosine + H2O + H+ → Inosine + Ammonium | cytosol | 3.5.4.4 | JMOCGI_01491 or JMOCGI_04113 | -
Adenosine kinase | Adenosine + ATP → ADP + AMP + H+ | cytosol | 2.7.1.20, 2.7.1.74 | JMOCGI_01691 or JMOCGI_04532 | -
5'-nucleotidase (AMP) | AMP + H2O → Adenosine + Phosphate | periplasm | 3.1.3.5 | JMOCGI_00548 or JMOCGI_03418 | -
5'-nucleotidase (GMP) | GMP + H2O → Guanosine + Phosphate | periplasm | 3.1.3.5 | JMOCGI_00548 or JMOCGI_03418 | -
Nucleoside-triphosphatase (GTP) | GTP + H2O → GDP + H+ + Phosphate | cytosol | 3.6.1.15, 3.6.1.5, 3.6.5.1, 3.6.5.2, 3.6.5.3, 3.6.5.4, 3.6.5.5, 3.6.5.6 | JMOCGI_00938 or JMOCGI_01061 or JMOCGI_01734 or JMOCGI_03691 or JMOCGI_03970 or JMOCGI_04474 or (JMOCGI_00880 and JMOCGI_01733 and JMOCGI_03644) | -
Nucleoside triphosphate pyrophosphorylase (gtp) | GTP + H2O → GMP + H+ + Diphosphate | cytosol | 3.6.1.-, 3.6.1.8, 3.6.1.9 | JMOCGI_00930 or JMOCGI_03854 | -
Nucleoside triphosphate pyrophosphorylase (atp) | ATP + H2O → AMP + H+ + Diphosphate | cytosol | 3.6.1.8, 3.6.1.9 | JMOCGI_03854 | -
Nucleoside triphosphate tripolyhydrolase | GTP + H2O → Guanosine + Inorganic triphosphate | cytosol | - | JMOCGI_00800 | -
Ribonucleoside-diphosphate reductase (ADP) | ADP + Reduced thioredoxin → DADP + H2O + Oxidized thioredoxin | cytosol | 1.17.4.1 | JMOCGI_02535 or JMOCGI_03712 or JMOCGI_03920 | -
Deoxyadenylate kinase | ATP + DAMP ⇌ ADP + DADP | cytosol | 2.7.4.11, 2.7.4.13, 2.7.4.3 | JMOCGI_01691 | -
Nucleoside-diphosphate kinase (ATP:dADP) | ATP + DADP ⇌ ADP + DATP | cytosol | 2.7.4.6 | JMOCGI_04193 | -
Nucleoside triphosphate pyrophosphorylase (datp) | DATP + H2O → DAMP + H+ + Diphosphate | cytosol | 3.6.1.19, 3.6.1.9 | JMOCGI_03854 or JMOCGI_04842 | -
5'-nucleotidase (dAMP) | DAMP + H2O → Deoxyadenosine + Phosphate | cytosol | 3.1.3.5, 3.1.3.89 | JMOCGI_00548 or JMOCGI_01342 | -
Deoxyadenosine deaminase | Deoxyadenosine + H2O + H+ → Deoxyinosine + Ammonium | cytosol | 3.5.4.4 | JMOCGI_04113 | -
Ribonucleoside-diphosphate reductase (GDP) | GDP + Reduced thioredoxin → DGDP + H2O + Oxidized thioredoxin | cytosol | 1.17.4.1 | JMOCGI_02535 or JMOCGI_03712 or JMOCGI_03920 | -
Deoxyguanylate kinase (dGMP:ATP) | ATP + DGMP ⇌ ADP + DGDP | cytosol | 2.7.4.12, 2.7.4.13, 2.7.4.8 | JMOCGI_04940 | -
Nucleoside-diphosphate kinase (ATP:dGDP) | ATP + DGDP ⇌ ADP + DGTP | cytosol | 2.7.4.6 | JMOCGI_04193 | -
Nucleoside triphosphate pyrophosphorylase (dgtp) | DGTP + H2O → DGMP + H+ + Diphosphate | cytosol | 3.6.1.-, 3.6.1.19, 3.6.1.9 | JMOCGI_00930 or JMOCGI_03854 | -
5'-nucleotidase (dGMP) | DGMP + H2O → Deoxyguanosine + Phosphate | cytosol | 3.1.3.5, 3.1.3.89 | JMOCGI_00548 or JMOCGI_01342 | -
Nucleoside triphosphate tripolyhydrolase | DGTP + H2O → Deoxyguanosine + Inorganic triphosphate | cytosol | 3.1.5.1 | JMOCGI_00800 | -
Ribonucleoside-diphosphate reductase (UDP) | Reduced thioredoxin + UDP → DUDP + H2O + Oxidized thioredoxin | cytosol | 1.17.4.1 | JMOCGI_02535 or JMOCGI_03712 or JMOCGI_03920 | -

Genes: JMOCGI_01342, JMOCGI_03418, JMOCGI_01491, JMOCGI_04113, JMOCGI_01691, JMOCGI_01425, JMOCGI_02662, JMOCGI_02739, JMOCGI_02815, JMOCGI_04240, JMOCGI_04985, JMOCGI_04532, JMOCGI_00016, JMOCGI_01335, JMOCGI_03259, JMOCGI_04337, JMOCGI_04997, JMOCGI_00445, JMOCGI_01218, JMOCGI_02876, JMOCGI_01495, JMOCGI_00031, JMOCGI_02286, JMOCGI_04940, JMOCGI_00060, JMOCGI_00624, JMOCGI_00634, JMOCGI_01206, JMOCGI_01387, JMOCGI_02890, JMOCGI_02891, JMOCGI_03439, JMOCGI_03086, JMOCGI_04746, JMOCGI_01118, JMOCGI_01838, JMOCGI_03522, JMOCGI_04762, JMOCGI_00444, JMOCGI_02417, JMOCGI_02735, JMOCGI_03993, JMOCGI_00533, JMOCGI_03310, JMOCGI_01418, JMOCGI_01420, JMOCGI_01788, JMOCGI_03994, JMOCGI_00493, JMOCGI_04193, JMOCGI_00909, JMOCGI_02226, JMOCGI_00548, JMOCGI_01280, JMOCGI_01061, JMOCGI_00938, JMOCGI_01734, JMOCGI_03691, JMOCGI_03970, JMOCGI_04474, JMOCGI_00880, JMOCGI_01733, JMOCGI_03644, JMOCGI_01316, JMOCGI_00930, JMOCGI_03854, JMOCGI_01315, JMOCGI_02073, JMOCGI_04448, JMOCGI_04842, JMOCGI_04013, JMOCGI_01437, JMOCGI_00800, JMOCGI_01447, JMOCGI_02584, JMOCGI_03461, JMOCGI_01465, JMOCGI_02535, JMOCGI_03712, JMOCGI_03920, JMOCGI_01493, JMOCGI_00570, JMOCGI_04409, JMOCGI_02874, JMOCGI_04923

Subsystem: Nucleotide Salvage Pathway